Model Exported from COBRA Toolbox (emilpaulitz/PCM): Reactions with no subsystem (part 1 of 3)
Organism: an organism or community that the file does not name
238 reactions and 409 genes.

1. (S)-malate:NADP+ oxidoreductase (R00343), EC 1.1.1.82
   Nicotinamide adenine dinucleotide phosphate + Malate ⇌ Nicotinamide adenine dinucleotide phosphate - reduced + Oxaloacetate + H+, proton  (chloroplast)
   Genes: ATKyr_1_5G57140
   Rhea 10824, 10825; KEGG R00343; MetaNetX MNXR101444

2. phosphate:oxaloacetate carboxy-lyase (adding phosphate;phosphoenolpyruvate-forming) (R00345), EC 4.1.1.31
   Orthophosphate + Oxaloacetate + H+, proton → H2O, water + CO2, carbon dioxide + Phosphoenolpyruvate  (chloroplast)
   KEGG R00345; MetaNetX MNXR103096
   Note: Imported from aragem model, gpr from Uniprot

3. D-Fructose-1,6-bisphosphate 1-phosphohydrolase (R00762), EC 3.1.3.11
   H2O, water + Fructose 1,6-bisphosphate → Orthophosphate + 2 H+, proton + D-Fructose 6-phosphate  (chloroplast)
   Genes: ATKyr_1_3G49260
   Rhea 11064, 11065; KEGG R00762; MetaNetX MNXR147046

4. glutathione:NAD+ oxidoreductase (R00094), EC 1.8.1.7
   Nicotinamide adenine dinucleotide + 2 Glutathione ⇌ Nicotinamide adenine dinucleotide - reduced + H+, proton + Glutathione disulfide  (chloroplast)
   Genes: ATKyr_1_3G49830
   Rhea 75699, 75700; KEGG R00094; MetaNetX MNXR100097

5. glutathione:NADP+ oxidoreductase (R00115), EC 1.8.1.7
   Nicotinamide adenine dinucleotide phosphate - reduced + H+, proton + Glutathione disulfide → Nicotinamide adenine dinucleotide phosphate + 2 Glutathione  (chloroplast)
   Genes: ATKyr_1_3G49830
   Rhea 11740, 11741; KEGG R00115; MetaNetX MNXR100098

6. APS reductase (APSR_h), EC 1.8.4.9
   2 Glutathione + Adenosine 5-phosphosulfate → Adenosine 5-monophosphate + 2 H+, proton + Sulfite + Glutathione disulfide  (chloroplast)
   Genes: ATKyr_1_1G55160 or ATKyr_1_4G14930 or ATKyr_1_4G29420
   Rhea 14141, 14142; KEGG R05717; MetaNetX MNXR188165

7. ATP:AMP phosphotransferase (R00127), EC 2.7.4.3
   Adenosine 5-triphosphate + Adenosine 5-monophosphate ⇌ 2 Adenosine 5-diphosphate  (chloroplast)
   Genes: ATKyr_1_5G35640
   Rhea 12973, 12974; KEGG R00127; MetaNetX MNXR95450

8. ATP:IDP phosphotransferase (R00722), EC 2.7.4.6
   Adenosine 5-triphosphate + H+, proton + IDP ⇌ Adenosine 5-diphosphate + ITP  (chloroplast)
   Genes: ATKyr_1_5G61920
   Rhea 30347, 30348; KEGG R00722; MetaNetX MNXR189751

9. ATP:carbamate phosphotransferase (R01395), EC 6.3.5.5
   Adenosine 5-triphosphate + Carbamate ⇌ Adenosine 5-diphosphate + H+, proton + Carbamoyl phosphate  (chloroplast)
   Genes: ATKyr_1_1G36640 or ATKyr_1_3G36880
   Rhea 30755, 30756; KEGG R01395; MetaNetX MNXR106966

10. ATP:3-phospho-D-glycerate 1-phosphotransferase (R01512), EC 2.7.2.3
   Adenosine 5-triphosphate + 3-Phosphoglycerate ⇌ Adenosine 5-diphosphate + 3-Phospho-D-glyceroyl phosphate  (chloroplast)
   Genes: ATKyr_1_1G51510 or ATKyr_1_3G21670
   Rhea 14801, 14802; KEGG R01512; MetaNetX MNXR191159

11. ATP:UMP phosphotransferase (R00158), EC 2.7.4.14, 2.7.4.22
   Adenosine 5-triphosphate + Uridine 5-phosphate ⇌ Adenosine 5-diphosphate + Uridine diphosphate  (chloroplast)
   Genes: At3g18680
   Rhea 24400, 24401; KEGG R00158; MetaNetX MNXR188974

12. ATP:dTDP phosphotransferase (R02093), EC 2.7.4.6
   Adenosine 5-triphosphate + H+, proton + dTDP ⇌ Adenosine 5-diphosphate + dTTP  (chloroplast)
   Genes: At4g11010 or At5g63310 or At4g23900
   Rhea 27682, 27683; KEGG R02093; MetaNetX MNXR101937

13. ATP:dCDP phosphotransferase (R02326), EC 2.7.4.6
   Adenosine 5-triphosphate + H+, proton + dCDP ⇌ Adenosine 5-diphosphate + dCTP  (chloroplast)
   Genes: At4g11010 or At5g63310 or At4g23900
   Rhea 27678, 27679; KEGG R02326; MetaNetX MNXR101939

14. ATP:dUDP phosphotransferase (R02331), EC 2.7.4.6
   Adenosine 5-triphosphate + dUDP ⇌ Adenosine 5-diphosphate + dUTP  (chloroplast)
   Genes: At4g11010 or At5g63310 or At4g23900
   Rhea 28582, 28583; KEGG R02331; MetaNetX MNXR101938

15. ATP:GMP phosphotransferase (R00332), EC 2.7.4.8
   Adenosine 5-triphosphate + GMP ⇌ Adenosine 5-diphosphate + Guanosine diphosphate + 2 H+, proton  (chloroplast)
   Genes: At3g06200
   Rhea 20780, 20781; KEGG R00332; MetaNetX MNXR188119
   Note: Imported from aragem model, gpr from Uniprot

16. ATP:CMP phosphotransferase (R00512), EC 2.7.4.14, 2.7.4.25
   Adenosine 5-triphosphate + Cytidine 5-monophosphate ⇌ Adenosine 5-diphosphate + CDP  (chloroplast)
   Genes: A0A699GDF5
   Rhea 11600, 11601; KEGG R00512; MetaNetX MNXR190870
   Note: Imported from aragem model, gpr from Uniprot

17. ADP-glucose:D-fructose 2-alpha-D-glucosyltransferase (R08676), EC 2.4.1.13
   Adenosine 5-diphosphate + H+, proton + Sucrose ⇌ ADP-Glucose + D-Fructose  (chloroplast)
   Genes: At5g49190
   Rhea 55080, 55081; KEGG R08676; MetaNetX MNXR150379
   Note: Evidence and GPR from Uniprot or BRENDA

18. 2'-deoxyadenosine 5'-diphosphate:oxidized-thioredoxin 2'-oxidoreductase (R02017), EC 1.17.4.1
   Adenosine 5-diphosphate + Thioredoxin → H2O, water + dADP + Thioredoxin disulfide  (chloroplast)
   KEGG R02017; MetaNetX MNXR146315
   Note: Evidence and GPR from Uniprot or BRENDA

19. IMP 1,2-hydrolase (decyclizing) (R01127), EC 3.5.4.10
   H2O, water + Inosine 5-Monophosphate ⇌ 5-Formamidoimidazole-4-carboxamide ribotide  (chloroplast)
   Genes: ATKyr_1_2G35590
   Rhea 18445, 18446; KEGG R01127; MetaNetX MNXR188247

20. Phosphoenolpyruvate:D-erythrose-4-phosphate C-(1-carboxyvinyl)transferase (phosphate hydrolysing, 2-carboxy-2-oxoethyl-forming) (R01826), EC 2.5.1.54
   H2O, water + Phosphoenolpyruvate + Erythrose 4-phosphate ⇌ Orthophosphate + 3-Deoxy-D-arabino-heptulosonate-7-phosphate  (chloroplast)
   Genes: ATKyr_1_1G30840 or ATKyr_1_4G40810 or ATKyr_1_4G47250
   Rhea 14717, 14718; KEGG R01826; MetaNetX MNXR97218

21. 2-Dehydro-3-deoxy-D-arabino-heptonate 7-phosphate phosphate-lyase (cyclyzing) (R03083), EC 4.2.3.4
   3-Deoxy-D-arabino-heptulosonate-7-phosphate → Orthophosphate + 3-Dehydroquinate  (chloroplast)
   Genes: ATKyr_1_5G64770
   Rhea 21968, 21969; KEGG R03083; MetaNetX MNXR153354

22. 3-dehydroquinate hydro-lyase (R03084), EC 4.2.1.10
   3-Dehydroquinate ⇌ H2O, water + 3-Dehydroshikimate  (chloroplast)
   Genes: ATKyr_1_3G15560
   Rhea 21096, 21097; KEGG R03084; MetaNetX MNXR153359

23. Sedoheptulose 1,7-bisphosphate 1-phosphohydrolase (R01845), EC 3.1.3.11, 3.1.3.37
   H2O, water + Sedoheptulose 1,7-bisphosphate → Orthophosphate + Sedoheptulose 7-phosphate  (chloroplast)
   Genes: ATKyr_1_3G50970
   Rhea 17461, 17462; KEGG R01845; MetaNetX MNXR146377

24. ATP:Sedoheptulose 7-phosphate 1-phosphotransferase (R01843), EC 2.7.1.11
   Adenosine 5-triphosphate + Sedoheptulose 7-phosphate → Adenosine 5-diphosphate + H+, proton + Sedoheptulose 1,7-bisphosphate  (chloroplast)
   Genes: ATKyr_1_2G23600 or ATKyr_1_5G60280
   Rhea 31443, 31444; KEGG R01843; MetaNetX MNXR145949

25. ADP:D-ribose-5-phosphate adenylyltransferase (R01052), EC 2.7.7.35
   Adenosine 5-diphosphate + 3 H+, proton + D-Ribose 5-phosphate → Orthophosphate + ADP-ribose  (chloroplast)
   Genes: unknown gene
   Rhea 14529, 14530; KEGG R01052; MetaNetX MNXR152047
   Note: Evidence and GPR from Uniprot or BRENDA

26. ADP-ribose ribophosphohydrolase (R01054), EC 3.6.1.13, 3.6.1.21, 3.6.1.53
   H2O, water + ADP-ribose → Adenosine 5-monophosphate + 4 H+, proton + D-Ribose 5-phosphate  (chloroplast)
   Genes: At2g42070 or At4g11980
   Rhea 10412, 10413; KEGG R01054; MetaNetX MNXR152012
   Note: Imported from aragem model, gpr from Uniprot

27. AMP:diphosphate phospho-D-ribosyltransferase (R00190), EC 2.4.2.7
   Diphosphate, Pyrophosphate + Adenosine 5-monophosphate ⇌ 5-Phosphoribosyl 1-pyrophosphate + Adenine  (chloroplast)
   Genes: At1g27450
   Rhea 16609, 16610; KEGG R00190; MetaNetX MNXR190607

28. 1-(5-phospho-D-ribosyl)-ATP:diphosphate phospho-alpha-D-ribosyl-transferase (R01071), EC 2.4.2.17
   Diphosphate, Pyrophosphate + 1-(5-Phospho-D-ribosyl)-ATP ⇌ Adenosine 5-triphosphate + 6 H+, proton + 5-Phosphoribosyl 1-pyrophosphate  (chloroplast)
   Genes: ATKyr_1_1G18640 or ATKyr_1_1G52410
   Rhea 18473, 18474; KEGG R01071; MetaNetX MNXR153057

29. ATP:UDP phosphotransferase (R00156), EC 2.7.4.6
   Adenosine 5-triphosphate + Uridine diphosphate → Adenosine 5-diphosphate + Uridine triphosphate  (chloroplast)
   Genes: ATKyr_1_5G61920
   Rhea 25098, 25099; KEGG R00156; MetaNetX MNXR188501

30. UTP:D-fructose-6-phosphate 1-phosphotransferase (R00769), EC 2.7.1.11
   Uridine triphosphate + H+, proton + D-Fructose 6-phosphate → Uridine diphosphate + Fructose 1,6-bisphosphate  (chloroplast)
   Genes: ATKyr_1_2G23600 or ATKyr_1_5G60280
   KEGG R00769; MetaNetX MNXR173115

31. UTP:pyruvate 2-O-phosphotransferase (R00659), EC 2.7.1.40
   Uridine diphosphate + Phosphoenolpyruvate + H+, proton → Pyruvate + Uridine triphosphate  (chloroplast)
   Genes: (ATKyr_1_1G38990 and ATKyr_1_3G32170) or (ATKyr_1_3G32170 and ATKyr_1_5G51820)
   Rhea 56948, 56949; KEGG R00659; MetaNetX MNXR188728

32. pyruvate:[dihydrolipoyllysine-residue acetyltransferase]-lipoyllysine 2-oxidoreductase (decarboxylating, acceptor-acetylating) (R01699), EC 1.2.4.1
   Pyruvate + H+, proton + (R)-N6-lipoyl-L-lysyl-[protein] → CO2, carbon dioxide + (R)-N6-(S8-acetyldihydrolipoyl)-L-lysine residue  (chloroplast)
   Genes: ATKyr_1_1G10090 or ATKyr_1_1G36860 or ATKyr_1_2G35160
   KEGG R01699; MetaNetX MNXR107129

33. 1-(5-phospho-D-ribosyl)-5-amino-4-imidazolecarboxylate carboxy-lyase (R04209), EC 4.1.1.21
   H+, proton + 5-amino-1-(5-phosphonato-D-ribosyl)imidazolium-4-carboxylate ⇌ CO2, carbon dioxide + 5-Aminoimidazole ribonucleotide  (chloroplast)
   Genes: ATKyr_1_2G38130
   Rhea 10792, 10793; KEGG R04209; MetaNetX MNXR108735

34. carbonate hydro-lyase (carbon-dioxide-forming) (R10092), EC 4.2.1.1
   H+, proton + Bicarbonate ⇌ H2O, water + CO2, carbon dioxide  (chloroplast)
   Genes: ATKyr_1_3G10570
   Rhea 10748, 10749; KEGG R10092; MetaNetX MNXR100482

35. L-histidinol-phosphate phosphohydrolase (R03013), EC 3.1.3.15
   H2O, water + L-Histidinol phosphate → Orthophosphate + 2 H+, proton + L-histidinol  (chloroplast)
   Rhea 14465, 14466; KEGG R03013; MetaNetX MNXR100642

36. GTP:pyruvate 2-O-phosphotransferase (R00430), EC 2.7.1.40
   Guanosine diphosphate + Phosphoenolpyruvate + H+, proton → Pyruvate + Guanosine triphosphate  (chloroplast)
   Genes: (ATKyr_1_1G38990 and ATKyr_1_3G32170) or (ATKyr_1_3G32170 and ATKyr_1_5G51820)
   Rhea 30295, 30296; KEGG R00430; MetaNetX MNXR188179

37. 2-Acetolactate pyruvate-lyase (carboxylating) (R03050), EC 2.2.1.6
   ThPP, Thiamine pyrophosphate + 2-Acetolactate ⇌ Pyruvate + 2-(alpha-Hydroxyethyl)thiamine diphosphate  (chloroplast)
   Genes: ATKyr_1_3G43920
   Rhea 24805, 24806; KEGG R03050; MetaNetX MNXR190694

38. AL synthase (ALS1_h), EC 2.2.1.6, 1.2.4.1
   Pyruvate + ThPP, Thiamine pyrophosphate + H+, proton → CO2, carbon dioxide + 2-(alpha-Hydroxyethyl)thiamine diphosphate  (chloroplast)
   Genes: ATKyr_1_3G43920
   KEGG R00014; MetaNetX MNXR102428

39. (S)-2-Aceto-2-hydroxybutanoate pyruvate-lyase (carboxylating) (R04673), EC 2.2.1.6
   H+, proton + 2-Oxobutanoate + 2-(alpha-Hydroxyethyl)thiamine diphosphate ⇌ ThPP, Thiamine pyrophosphate + (S)-2-Aceto-2-hydroxybutanoate  (chloroplast)
   Genes: ATKyr_1_3G43920
   Rhea 33691, 33692; KEGG R04673; MetaNetX MNXR151559

40. RuBisCO (RBC_h), EC 4.1.1.39
   H2O, water + CO2, carbon dioxide + Ribulose 1,5-bisphosphate → 2 H+, proton + 2 3-Phosphoglycerate + rubisco carboxylation/oxygenation constraint  (chloroplast)
   Genes: ((ATKyr_1_CG10260 or ATKyr_1_CG10390 or ATKyr_1_CG10510 or ATKyr_1_CG10600) and (ATKyr_1_1G59830 or ATKyr_1_5G38010 or ATKyr_1_5G38020 or ATKyr_1_5G38030)) or ((ATKyr_1_CG10260 or ATKyr_1_CG10390 or ATKyr_1_CG10510 or ATKyr_1_CG10600) and (ATKyr_1_1G59830 or ATKyr_1_5G38010 or ATKyr_1_5G38020 or ATKyr_1_5G38030)) or ((ATKyr_1_CG10260 or ATKyr_1_CG10390 or ATKyr_1_CG10510 or ATKyr_1_CG10600) and (ATKyr_1_1G59830 or ATKyr_1_5G38010 or ATKyr_1_5G38020 or ATKyr_1_5G38030)) or ((ATKyr_1_CG10260 or ATKyr_1_CG10390 or ATKyr_1_CG10510 or ATKyr_1_CG10600) and (ATKyr_1_1G59830 or ATKyr_1_5G38010 or ATKyr_1_5G38020 or ATKyr_1_5G38030))
   Rhea 23124, 23125; KEGG R00024; MetaNetX MNXR191185

41. CTP:pyruvate 2-O-phosphotransferase (R00572), EC 2.7.1.40
   Phosphoenolpyruvate + H+, proton + CDP → Pyruvate + Cytidine triphosphate  (chloroplast)
   Genes: (ATKyr_1_1G38990 and ATKyr_1_3G32170) or (ATKyr_1_3G32170 and ATKyr_1_5G51820)
   Rhea 56952, 56953; KEGG R00572; MetaNetX MNXR188730

42. Tetrahydrodipicolinate synthase (DHDPS_h), EC 4.3.3.7
   Pyruvate + Aspartate 4-semialdehyde → H2O, water + H+, proton + (2S,4S)-4-Hydroxy-2,3,4,5-tetrahydrodipicolinate  (chloroplast)
   Genes: ATKyr_1_2G45800
   Rhea 34171, 34172; KEGG R10147; MetaNetX MNXR113514

43. Phosphoribosyl-ATP pyrophosphohydrolase (R04035), EC 3.6.1.31
   H2O, water + 1-(5-Phospho-D-ribosyl)-ATP → Diphosphate, Pyrophosphate + 3 H+, proton + Phosphoribosyl-AMP  (chloroplast)
   Genes: ATKyr_1_1G38420
   Rhea 22828, 22829; KEGG R04035; MetaNetX MNXR146121

44. inorganic PPiase (PPiase_h), EC 3.6.1.1
   H2O, water + Diphosphate, Pyrophosphate → 2 Orthophosphate + H+, proton  (chloroplast)
   Genes: ATKyr_1_5G17980
   Rhea 24576, 24577; KEGG R00004; MetaNetX MNXR145285

45. ITP:pyruvate 2-O-phosphotransferase (R00724), EC 2.7.1.40
   Phosphoenolpyruvate + 2 H+, proton + IDP → Pyruvate + ITP  (chloroplast)
   Genes: (ATKyr_1_1G38990 and ATKyr_1_3G32170) or (ATKyr_1_3G32170 and ATKyr_1_5G51820)
   Rhea 56956, 56957; KEGG R00724; MetaNetX MNXR189836

46. 1-deoxy-D-xylulose-5-phosphate_synthase (DXS_h), EC 2.2.1.7
   Pyruvate + H+, proton + Glyceraldehyde 3-phosphate → CO2, carbon dioxide + 1-Deoxy-D-xylulose_5-phosphate  (chloroplast)
   Genes: ATKyr_1_3G30770 or ATKyr_1_4G22950
   Rhea 12605, 12606; KEGG R05636; MetaNetX MNXR153417

47. 1-deoxy-D-xylulose-5-phosphate_isomeroreductase (DXPRI_h), EC 1.1.1.267
   Nicotinamide adenine dinucleotide phosphate + 2-C-Methyl-D-erythritol_4-phosphate ⇌ Nicotinamide adenine dinucleotide phosphate - reduced + H+, proton + 1-Deoxy-D-xylulose_5-phosphate  (chloroplast)
   Genes: ATKyr_1_5G61420
   Rhea 13717, 13718; KEGG R05688; MetaNetX MNXR153413

48. CTP:D-fructose-6-phosphate 1-phosphotransferase (R00767), EC 2.7.1.11
   Cytidine triphosphate + H+, proton + D-Fructose 6-phosphate → CDP + Fructose 1,6-bisphosphate  (chloroplast)
   Genes: ATKyr_1_2G23600 or ATKyr_1_5G60280
   KEGG R00767; MetaNetX MNXR173114

49. ATP:CDP phosphotransferase (R00570), EC 2.7.4.6
   Adenosine 5-triphosphate + CDP → Adenosine 5-diphosphate + Cytidine triphosphate  (chloroplast)
   Genes: ATKyr_1_5G61920
   Rhea 25237, 25238; KEGG R00570; MetaNetX MNXR188503

50. 2-C-methyl-D-erythritol 4-phosphate cytidylyltransferase (MEPCT_h), EC 2.7.7.60
   Cytidine triphosphate + H+, proton + 2-C-Methyl-D-erythritol_4-phosphate ⇌ Diphosphate, Pyrophosphate + 4-Cytidine_5-diphospho-2-C-methyl-D-erythritol  (chloroplast)
   Genes: ATKyr_1_2G12700
   Rhea 13429, 13430; KEGG R05633; MetaNetX MNXR153215

51. geranylgeranyl pyrophosphate synthetase d0 (GPPS_h), EC 2.5.1.29
   [PR0101] Isopentenyl_diphosphate + [PR010301] trans_trans-Farnesyl_diphosphate ⇌ Diphosphate, Pyrophosphate + Geranylgeranyl_diphosphate  (chloroplast)
   Genes: At1g17050 or At1g78510 or ATKyr_1_4G44070 or ATKyr_1_3G23630 or ATKyr_1_3G23660 or ATKyr_1_3G23680 or ATKyr_1_3G38420 or ATKyr_1_3G39060 or ATKyr_1_3G23630 or ATKyr_1_3G23660 or ATKyr_1_3G23680 or ATKyr_1_3G38420 or ATKyr_1_3G39060 or ATKyr_1_3G23630 or ATKyr_1_3G23660 or ATKyr_1_3G23680 or ATKyr_1_3G38420 or ATKyr_1_3G39060 or ATKyr_1_3G23630 or ATKyr_1_3G23660 or ATKyr_1_3G23680 or ATKyr_1_3G38420 or ATKyr_1_3G39060 or ATKyr_1_3G23630 or ATKyr_1_3G23660 or ATKyr_1_3G23680 or ATKyr_1_3G38420 or ATKyr_1_3G39060 or ATKyr_1_4G44070 or (ATKyr_1_4G45730 and ATKyr_1_4G44070)
   Rhea 17653, 17654; KEGG R02061; MetaNetX MNXR198305

52. rxn12008 (R05611), EC 2.5.1.-
   Diphosphate, Pyrophosphate + all-trans-Octaprenyl diphosphate → [PR0101] Isopentenyl_diphosphate + all-trans-Heptaprenyl diphosphate  (chloroplast)
   Genes: At4g36810 or At1g78510 or At3g14530 or At2g18620 or At3g29430 or At3g14550 or At1g22940 or At3g14510 or At3g32040
   KEGG R05611; MetaNetX MNXR109713
   Note: Imported from aragem model, gpr from Uniprot

53. isopentenyl-diphosphate Delta3-Delta2-isomerase (R01123), EC 5.3.3.2
   [PR0101] Isopentenyl_diphosphate ⇌ Dimethylallyl_diphosphate  (chloroplast)
   Genes: ATKyr_1_3G11860 or ATKyr_1_5G24120
   Rhea 23284, 23285; KEGG R01123; MetaNetX MNXR100796

54. dimethylallyltranstransferase_d0 (DMAT_h), EC 2.5.1.1
   [PR0101] Isopentenyl_diphosphate + Dimethylallyl_diphosphate → Diphosphate, Pyrophosphate + Geranyl_diphosphate  (chloroplast)
   Rhea 22408, 22409; KEGG R01658; MetaNetX MNXR97512

55. UMP:diphosphate phospho-alpha-D-ribosyltransferase (R00966), EC 2.4.2.9
   Diphosphate, Pyrophosphate + Uridine 5-phosphate ⇌ Uracil + 5-Phosphoribosyl 1-pyrophosphate  (chloroplast)
   Genes: At3g53900
   Rhea 13017, 13018; KEGG R00966; MetaNetX MNXR198519

56. quinolinic acid phosphoribosyltransferase (QAPRTase_h), EC 2.4.2.19
   2 H+, proton + 5-Phosphoribosyl 1-pyrophosphate + quinolinate → CO2, carbon dioxide + Diphosphate, Pyrophosphate + Nicotinic acid ribonucleotide  (chloroplast)
   Rhea 12733, 12734; KEGG R03348; MetaNetX MNXR188515

57. guanosine-3',5'-bis(diphosphate) 3'-diphosphohydrolase (R00336), EC 3.1.7.2
   H2O, water + Guanosine 3',5'-bis(diphosphate) ⇌ Diphosphate, Pyrophosphate + Guanosine diphosphate + H+, proton  (chloroplast)
   Genes: GRMZM2G086714_T01.CDS or GRMZM2G106931_T01.CDS
   Rhea 14253, 14254; KEGG R00336; MetaNetX MNXR188692
   Note: Evidence and GPR from Uniprot or BRENDA

58. R12638, EC 2.5.1.142, 2.5.1.92
   [PR0101] Isopentenyl_diphosphate + Neryl diphosphate ⇌ Diphosphate, Pyrophosphate + 2-cis,6-cis-Farnesyl diphosphate  (chloroplast)
   Genes: K7WQ45
   Rhea 64572, 64573; KEGG R12638; MetaNetX MNXR117266

59. R12639, EC 2.5.1.142
   [PR0101] Isopentenyl_diphosphate + 2-cis,6-cis-Farnesyl diphosphate ⇌ Diphosphate, Pyrophosphate + Nerylneryl diphosphate  (chloroplast)
   Genes: K7WQ45
   Rhea 64580, 64581; KEGG R12639; MetaNetX MNXR194295

60. D-glyceraldehyde-3-phosphate:NAD+ oxidoreductase (phosphorylating) (R01061), EC 1.2.1.12, 1.2.1.59
   Nicotinamide adenine dinucleotide + Orthophosphate + Glyceraldehyde 3-phosphate ⇌ Nicotinamide adenine dinucleotide - reduced + H+, proton + 3-Phospho-D-glyceroyl phosphate  (chloroplast)
   Genes: ATKyr_1_1G25100 or ATKyr_1_1G71690
   Rhea 10300, 10301; KEGG R01061; MetaNetX MNXR191943

61. D-glyceraldehyde-3-phosphate:NADP+ oxidoreductase (phosphorylating) (R01063), EC 1.2.1.13, 1.2.1.59
   Nicotinamide adenine dinucleotide phosphate - reduced + H+, proton + 3-Phospho-D-glyceroyl phosphate → Nicotinamide adenine dinucleotide phosphate + Orthophosphate + Glyceraldehyde 3-phosphate  (chloroplast)
   Genes: ((ATKyr_1_1G21790 or ATKyr_1_3G35770) and (ATKyr_1_1G42080 or ATKyr_1_3G35770)) or ((ATKyr_1_1G42080 or ATKyr_1_3G35770) and (ATKyr_1_1G21790 or ATKyr_1_3G35770))
   Rhea 10296, 10297; KEGG R01063; MetaNetX MNXR191945

62. D-Fructose 6-phosphate:D-glyceraldehyde-3-phosphate glycolaldehyde transferase (R01067), EC 2.2.1.1
   D-Fructose 6-phosphate + Glyceraldehyde 3-phosphate ⇌ 2 H+, proton + Xylulose 5-phosphate + Erythrose 4-phosphate  (chloroplast)
   Genes: ATKyr_1_2G45670 or ATKyr_1_3G55550
   Rhea 27626, 27627; KEGG R01067; MetaNetX MNXR106812

63. D-fructose-1,6-bisphosphate D-glyceraldehyde-3-phosphate-lyase (glycerone-phosphate-forming) (R01068), EC 4.1.2.13
   Fructose 1,6-bisphosphate ⇌ 4 H+, proton + Dihydroxyacetone phosphate + Glyceraldehyde 3-phosphate  (chloroplast)
   Genes: ATKyr_1_2G11490 or ATKyr_1_2G22600 or ATKyr_1_4G46230
   Rhea 14729, 14730; KEGG R01068; MetaNetX MNXR153519

64. dATP:pyruvate 2-O-phosphotransferase (R01138), EC 2.7.1.40
   Phosphoenolpyruvate + H+, proton + dADP → Pyruvate + dATP  (chloroplast)
   Genes: (ATKyr_1_1G38990 and ATKyr_1_3G32170) or (ATKyr_1_3G32170 and ATKyr_1_5G51820)
   Rhea 30727, 30728; KEGG R01138; MetaNetX MNXR97145

65. D-alanine:2-oxoglutarate aminotransferase (R01148), EC 2.6.1.21
   alpha-Ketoglutarate, 2-Oxoglutarate + H+, proton + D-Alanine ⇌ Pyruvate + D-Glutamate  (chloroplast)
   Genes: At5g57850
   Rhea 15869, 15870; KEGG R01148; MetaNetX MNXR95696
   Note: Imported from aragem model, gpr from Uniprot

66. pyruvate:carbon-dioxide ligase (ADP-forming) (R00344), EC 6.4.1.1
   Adenosine 5-triphosphate + Pyruvate + Bicarbonate → Adenosine 5-diphosphate + Orthophosphate + Oxaloacetate + H+, proton  (chloroplast)
   Genes: Potri.010G183200 or Potri.008G074100
   Rhea 20844, 20845; KEGG R00344; MetaNetX MNXR102391
   Note: Evidence and GPR from Uniprot or BRENDA

67. geranylgeranyl reductase (R02063), EC 1.3.1.83
   3 Nicotinamide adenine dinucleotide phosphate - reduced + 3 H+, proton + Geranylgeranyl_diphosphate → 3 Nicotinamide adenine dinucleotide phosphate + [PR010401] Phytyl_diphosphate  (chloroplast)
   Genes: ATKyr_1_1G66830
   KEGG R02063; MetaNetX MNXR145003

68. shikimate:NADP+ 3-oxidoreductase (R02413), EC 1.1.1.25, 1.1.1.282
   Nicotinamide adenine dinucleotide phosphate - reduced + H+, proton + 3-Dehydroshikimate → Nicotinamide adenine dinucleotide phosphate + Shikimate  (chloroplast)
   Genes: ATKyr_1_3G15560
   Rhea 17737, 17738; KEGG R02413; MetaNetX MNXR104378

69. SA kinase (SAK_h), EC 2.7.1.71
   Adenosine 5-triphosphate + Shikimate → Adenosine 5-diphosphate + H+, proton + Shikimate 3-phosphate  (chloroplast)
   Rhea 13121, 13122; KEGG R02412; MetaNetX MNXR104379

70. 5-Amino-2-oxopentanoate:2-oxoglutarate aminotransferase (R03243), EC 2.6.1.9
   alpha-Ketoglutarate, 2-Oxoglutarate + H+, proton + L-Histidinol phosphate ⇌ Glutamate + 3-(Imidazol-4-yl)-2-oxopropyl phosphate  (chloroplast)
   Genes: ATKyr_1_1G64350 or ATKyr_1_5G18670
   Rhea 23744, 23745; KEGG R03243; MetaNetX MNXR95852

71. L-glutamate:L-cysteine gamma-ligase (ADP-forming) (R00894), EC 6.3.2.2
   Adenosine 5-triphosphate + Glutamate + Cysteine → Adenosine 5-diphosphate + Orthophosphate + gamma-L-Glutamyl-L-cysteine  (chloroplast)
   Genes: ATKyr_1_4G30500
   Rhea 13285, 13286; KEGG R00894; MetaNetX MNXR100074

72. gamma-L-glutamyl-L-cysteine:glycine ligase (ADP-forming) (R00497), EC 6.3.2.3
   Adenosine 5-triphosphate + Glycine + gamma-L-Glutamyl-L-cysteine → Adenosine 5-diphosphate + Orthophosphate + Glutathione + 2 H+, proton  (chloroplast)
   Genes: At5g27380
   Rhea 13557, 13558; KEGG R00497; MetaNetX MNXR100450
   Note: Imported from aragem model, gpr from Uniprot

73. glutathione:hydrogen-peroxide oxidoreductase (R00274), EC 1.11.1.9
   Hydrogen peroxide + 2 Glutathione → 2 H2O, water + Glutathione disulfide  (chloroplast)
   Genes: At4g31870
   Rhea 16833, 16834; KEGG R00274; MetaNetX MNXR100446
   Note: Imported from aragem model, gpr from Uniprot

74. 1-(5-phospho-D-ribosyl)-AMP 1,6-hydrolase (R04037), EC 3.5.4.19
   H2O, water + Phosphoribosyl-AMP → 5-(5-Phospho-D-ribosylaminoformimino)-1-(5-phosphoribosyl)-imidazole-4-carboxamide  (chloroplast)
   Genes: ATKyr_1_1G38420
   Rhea 20049, 20050; KEGG R04037; MetaNetX MNXR146119

75. N-(5'-phospho-D-ribosylformimino)-5-amino-1- (5''-phospho-D-ribosyl)-4-imidazolecarboxamide ketol-isomerase; (R04640), EC 5.3.1.16
   5-(5-Phospho-D-ribosylaminoformimino)-1-(5-phosphoribosyl)-imidazole-4-carboxamide → N-(5'-Phospho-D-1'-ribulosylformimino)-5-amino-1-(5''-phospho-D-ribosyl)-4-imidazolecarboxamide  (chloroplast)
   Rhea 15469, 15470; KEGG R04640; MetaNetX MNXR103169

76. 5-[(5-phospho-1-deoxy-D-ribulos-1-ylamino)methylideneamino]-1-(5-phospho-beta-D-ribosyl)imidazole-4-carboxamide D-erythro-1-(imidazol-4-yl)glycerol 3-phosphate-lyase (L-glutamine-hydrolysing; 5-amino-1-(5-phospho-beta-D-ribosyl)imidazole-4-carboxamide-forming) (R04558), EC 4.3.2.10
   Glutamine + N-(5'-Phospho-D-1'-ribulosylformimino)-5-amino-1-(5''-phospho-D-ribosyl)-4-imidazolecarboxamide → Glutamate + 3 H+, proton + D-erythro-1-(Imidazol-4-yl)glycerol 3-phosphate + 5-amino-1-(5-phospho-D-ribosyl)imidazole-4-carboxamide  (chloroplast)
   Genes: ATKyr_1_4G34170
   Rhea 24793, 24794; KEGG R04558; MetaNetX MNXR188249

77. Gln synthetase (GlnS_h), EC 6.3.1.2
   Adenosine 5-triphosphate + Ammonia + Glutamate → Adenosine 5-diphosphate + Orthophosphate + Glutamine + H+, proton  (chloroplast)
   Genes: ATKyr_1_5G35940
   Rhea 16169, 16170; KEGG R00253; MetaNetX MNXR100024

78. xanthosine-5'-phosphate:L-glutamine amido-ligase (AMP-forming) (R01231), EC 6.3.5.2
   H2O, water + Adenosine 5-triphosphate + Glutamine + Xanthosine 5'-phosphate → Diphosphate, Pyrophosphate + Adenosine 5-monophosphate + Glutamate + 2 H+, proton + GMP  (chloroplast)
   Genes: GRMZM2G029573_T02.CDS or GRMZM2G029573_T03.CDS or GRMZM2G029573_T04.CDS or GRMZM2G147450_T03.CDS or GRMZM2G147450_T01.CDS or GRMZM2G147450_T02.CDS or GRMZM2G029573_T01.CDS
   Rhea 11680, 11681; KEGG R01231; MetaNetX MNXR188149
   Note: Evidence and GPR from Uniprot or BRENDA

79. AMP,sulfite:thioredoxin-disulfide oxidoreductase (adenosine-5'-phosphosulfate-forming) (R07176), EC 1.8.4.10
   Adenosine 5-monophosphate + 2 H+, proton + Sulfite + Thioredoxin disulfide → Adenosine 5-phosphosulfate + Thioredoxin  (chloroplast)
   Genes: A0A1S3AZP0
   KEGG R07176; MetaNetX MNXR153000
   Note: Evidence and GPR from Uniprot or BRENDA

80. ATP:adenylylsulfate 3'-phosphotransferase (R00509), EC 2.7.1.25
   Adenosine 5-triphosphate + 3 H+, proton + Adenosine 5-phosphosulfate → Adenosine 5-diphosphate + 3'-Phosphoadenylyl sulfate  (chloroplast)
   Genes: At2g14750 or At5g67520 or At4g39940
   Rhea 24152, 24153; KEGG R00509; MetaNetX MNXR190488
   Note: Imported from aragem model, gpr from Uniprot

81. 3'-phospho-5'-adenylyl sulfate 3'-phosphohydrolase (R00508), EC 3.1.3.7
   H2O, water + 3'-Phosphoadenylyl sulfate → Orthophosphate + 4 H+, proton + Adenosine 5-phosphosulfate  (chloroplast)
   Rhea 77639, 77640; KEGG R00508; MetaNetX MNXR190738
   Note: Imported from aragem model, gpr from Uniprot

82. beta-D-Glucose 6-phosphate ketol-isomerase (R03321), EC 5.3.1.9
   2 H+, proton + beta-D-glucose 6-phosphate ⇌ D-Fructose 6-phosphate  (chloroplast)
   Genes: ATKyr_1_4G31930
   KEGG R03321; MetaNetX MNXR191976

83. ITP:D-fructose-6-phosphate 1-phosphotransferase (R00770), EC 2.7.1.11
   ITP + D-Fructose 6-phosphate → IDP + Fructose 1,6-bisphosphate  (chloroplast)
   Genes: ATKyr_1_2G23600 or ATKyr_1_5G60280
   KEGG R00770; MetaNetX MNXR173116

84. D-mannose-6-phosphate aldose-ketose-isomerase (R00772), EC 5.3.1.8
   2 H+, proton + D-Mannose 6-phosphate ⇌ D-Fructose 6-phosphate  (chloroplast)
   Genes: Potri.004G099100 or Potri.017G115500
   Rhea 12356, 12357; MetaNetX MNXR191977
   Note: Evidence and GPR from Uniprot or BRENDA